One subsystem of modelKMX_PH20 (edkerk/pcSecYeastSpecies), a genome-scale metabolic model of an organism or community that the file does not name: 21473 reactions and 269 genes (part 81 of 102).
The model file names no subsystems; reactions are grouped by the subsystem or pathway that their identifiers have in BiGG, VMH, KEGG or MetaCyc, so a group may be only a fragment of its pathway.

- L-glutamate [cytoplasm] + H+ [extracellular] -> H+ [cytoplasm] + L-glutamate [extracellular]. antiport: H+ vs L-glutamate [e]<=>[c], encoded by KLMA_10789.
- H+ [extracellular] + L-glutamate [extracellular] -> H+ [cytoplasm] + L-glutamate [cytoplasm]. symport: H+, L-glutamate [e]=>[c], encoded by KLMA_80054.
- L-glutamate [cytoplasm] + H+ [extracellular] -> H+ [cytoplasm] + L-glutamate [extracellular]. antiport: H+ vs L-glutamate [e]<=>[c], encoded by KLMA_20366.
- H+ [extracellular] + L-glutamate [extracellular] -> H+ [cytoplasm] + L-glutamate [cytoplasm]. symport: H+, L-glutamate [e]=>[c], encoded by KLMA_10107.
- L-glutamate [cytoplasm] + H+ [extracellular] -> H+ [cytoplasm] + L-glutamate [extracellular]. antiport: H+ vs L-glutamate [e]<=>[c], encoded by KLMA_30073.
- H+ [extracellular] + L-glutamate [extracellular] -> H+ [cytoplasm] + L-glutamate [cytoplasm]. symport: H+, L-glutamate [e]=>[c], encoded by KLMA_30017.
- L-glutamate [cytoplasm] + H+ [extracellular] -> H+ [cytoplasm] + L-glutamate [extracellular]. antiport: H+ vs L-glutamate [e]<=>[c], encoded by KLMA_80416.
- H+ [extracellular] + L-glutamate [extracellular] -> H+ [cytoplasm] + L-glutamate [cytoplasm]. symport: H+, L-glutamate [e]=>[c], encoded by KLMA_60221.
- L-glutamate [cytoplasm] + H+ [extracellular] -> H+ [cytoplasm] + L-glutamate [extracellular]. antiport: H+ vs L-glutamate [e]<=>[c], encoded by KLMA_50233.
- H+ [extracellular] + L-glutamate [extracellular] -> H+ [cytoplasm] + L-glutamate [cytoplasm]. symport: H+, L-glutamate [e]=>[c], encoded by KLMA_50232.
- H+ [cytoplasm] + L-glutamate [cytoplasm] -> H+ [extracellular] + L-glutamate [extracellular]. antiport: H+ vs L-glutamate [e]<=>[c], encoded by KLMA_80106.
- H+ [extracellular] + L-glutamate [extracellular] -> H+ [cytoplasm] + L-glutamate [cytoplasm]. symport: H+, L-glutamate [e]=>[c], encoded by KLMA_30352.
- H+ [cytoplasm] + L-glutamate [cytoplasm] -> H+ [extracellular] + L-glutamate [extracellular]. antiport: H+ vs L-glutamate [e]<=>[c], encoded by KLMA_30093.
- H+ [extracellular] + L-glutamate [extracellular] -> H+ [cytoplasm] + L-glutamate [cytoplasm]. symport: H+, L-glutamate [e]=>[c], encoded by KLMA_50507.
- H+ [cytoplasm] + L-glutamate [cytoplasm] -> H+ [extracellular] + L-glutamate [extracellular]. antiport: H+ vs L-glutamate [e]<=>[c], encoded by KLMA_20795.
- H+ [extracellular] + L-glutamate [extracellular] -> H+ [cytoplasm] + L-glutamate [cytoplasm]. symport: H+, L-glutamate [e]=>[c], encoded by KLMA_10532.
- H+ [cytoplasm] + L-glutamate [cytoplasm] -> H+ [extracellular] + L-glutamate [extracellular]. antiport: H+ vs L-glutamate [e]<=>[c], encoded by KLMA_20485.
- H+ [extracellular] + L-glutamate [extracellular] -> H+ [cytoplasm] + L-glutamate [cytoplasm]. symport: H+, L-glutamate [e]=>[c], encoded by KLMA_70214.
- H+ [cytoplasm] + L-glutamate [cytoplasm] -> H+ [extracellular] + L-glutamate [extracellular]. antiport: H+ vs L-glutamate [e]<=>[c], encoded by KLMA_50233.
- H+ [extracellular] + L-glutamate [extracellular] -> H+ [cytoplasm] + L-glutamate [cytoplasm]. symport: H+, L-glutamate [e]=>[c], encoded by KLMA_10102.
- H+ [cytoplasm] + L-glutamate [cytoplasm] -> H+ [extracellular] + L-glutamate [extracellular]. antiport: H+ vs L-glutamate [e]<=>[c], encoded by KLMA_40096.
- H+ [extracellular] + L-glutamate [extracellular] -> H+ [cytoplasm] + L-glutamate [cytoplasm]. symport: H+, L-glutamate [e]=>[c], encoded by KLMA_70152.
- H+ [cytoplasm] + L-glutamate [cytoplasm] -> H+ [extracellular] + L-glutamate [extracellular]. antiport: H+ vs L-glutamate [e]<=>[c], encoded by KLMA_20544.
- H+ [extracellular] + L-glutamate [extracellular] -> H+ [cytoplasm] + L-glutamate [cytoplasm]. symport: H+, L-glutamate [e]=>[c], encoded by KLMA_80122.
- H+ [cytoplasm] + L-glutamate [cytoplasm] -> H+ [extracellular] + L-glutamate [extracellular]. antiport: H+ vs L-glutamate [e]<=>[c], encoded by KLMA_20151.
- H+ [extracellular] + L-glutamate [extracellular] -> H+ [cytoplasm] + L-glutamate [cytoplasm]. symport: H+, L-glutamate [e]=>[c], encoded by KLMA_40123.
- H+ [cytoplasm] + L-glutamate [cytoplasm] -> H+ [extracellular] + L-glutamate [extracellular]. antiport: H+ vs L-glutamate [e]<=>[c], encoded by KLMA_40084.
- H+ [extracellular] + L-glutamate [extracellular] -> H+ [cytoplasm] + L-glutamate [cytoplasm]. symport: H+, L-glutamate [e]=>[c], encoded by KLMA_10106.
- H+ [cytoplasm] + L-glutamate [cytoplasm] -> H+ [extracellular] + L-glutamate [extracellular]. antiport: H+ vs L-glutamate [e]<=>[c], encoded by KLMA_50139.
- H+ [extracellular] + L-glutamate [extracellular] -> H+ [cytoplasm] + L-glutamate [cytoplasm]. symport: H+, L-glutamate [e]=>[c], encoded by KLMA_60074.
- H+ [cytoplasm] + L-glutamate [cytoplasm] -> H+ [extracellular] + L-glutamate [extracellular]. antiport: H+ vs L-glutamate [e]<=>[c], encoded by KLMA_70354.
- H+ [extracellular] + L-glutamate [extracellular] -> H+ [cytoplasm] + L-glutamate [cytoplasm]. symport: H+, L-glutamate [e]=>[c], encoded by KLMA_10394.
- H+ [cytoplasm] + L-glutamate [cytoplasm] -> H+ [extracellular] + L-glutamate [extracellular]. antiport: H+ vs L-glutamate [e]<=>[c], encoded by KLMA_80174.
- H+ [cytoplasm] + L-glutamate [extracellular] -> L-glutamate [cytoplasm] + H+ [extracellular]. antiport: H+ vs L-glutamate [e]<=>[c], encoded by KLMA_80174.
- H+ [cytoplasm] + L-glutamate [cytoplasm] -> H+ [extracellular] + L-glutamate [extracellular]. antiport: H+ vs L-glutamate [e]<=>[c], encoded by KLMA_10789.
- H+ [cytoplasm] + L-glutamate [extracellular] -> L-glutamate [cytoplasm] + H+ [extracellular]. antiport: H+ vs L-glutamate [e]<=>[c], encoded by KLMA_10789.
- H+ [cytoplasm] + L-glutamate [cytoplasm] -> H+ [extracellular] + L-glutamate [extracellular]. antiport: H+ vs L-glutamate [e]<=>[c], encoded by KLMA_80071.
- H+ [cytoplasm] + L-glutamate [extracellular] -> L-glutamate [cytoplasm] + H+ [extracellular]. antiport: H+ vs L-glutamate [e]<=>[c], encoded by KLMA_20366.
- H+ [cytoplasm] + L-glutamate [cytoplasm] -> H+ [extracellular] + L-glutamate [extracellular]. antiport: H+ vs L-glutamate [e]<=>[c], encoded by KLMA_10009.
- H+ [cytoplasm] + L-glutamate [extracellular] -> L-glutamate [cytoplasm] + H+ [extracellular]. antiport: H+ vs L-glutamate [e]<=>[c], encoded by KLMA_30073.
- H+ [cytoplasm] + L-glutamate [cytoplasm] -> H+ [extracellular] + L-glutamate [extracellular]. antiport: H+ vs L-glutamate [e]<=>[c], encoded by KLMA_30001.
- H+ [cytoplasm] + L-glutamate [extracellular] -> L-glutamate [cytoplasm] + H+ [extracellular]. antiport: H+ vs L-glutamate [e]<=>[c], encoded by KLMA_80416.
- H+ [cytoplasm] + L-glutamate [cytoplasm] -> H+ [extracellular] + L-glutamate [extracellular]. antiport: H+ vs L-glutamate [e]<=>[c], encoded by KLMA_50001.
- H+ [cytoplasm] + L-glutamate [extracellular] -> L-glutamate [cytoplasm] + H+ [extracellular]. antiport: H+ vs L-glutamate [e]<=>[c], encoded by KLMA_50233.
- H+ [cytoplasm] + L-glutamate [cytoplasm] -> H+ [extracellular] + L-glutamate [extracellular]. antiport: H+ vs L-glutamate [e]<=>[c], encoded by KLMA_60558.
- H+ [extracellular] + L-glutamate [extracellular] -> H+ [cytoplasm] + L-glutamate [cytoplasm]. antiport: H+ vs L-glutamate [e]<=>[c], encoded by KLMA_80106.
- H+ [cytoplasm] + L-glutamate [cytoplasm] -> H+ [extracellular] + L-glutamate [extracellular]. antiport: H+ vs L-glutamate [e]<=>[c], encoded by KLMA_70001.
- H+ [extracellular] + L-glutamate [extracellular] -> H+ [cytoplasm] + L-glutamate [cytoplasm]. antiport: H+ vs L-glutamate [e]<=>[c], encoded by KLMA_30093.
- L-glutamate [cytoplasm] + L-cysteine [extracellular] -> L-cysteine [cytoplasm] + L-glutamate [extracellular]. antiport: L-cysteine vs L-glutamate [e]<=>[c], encoded by KLMA_20366.
- H+ [cytoplasm] + L-cysteine [cytoplasm] -> H+ [extracellular] + L-cysteine [extracellular]. symport: H+, L-cysteine [e]<=>[c], encoded by KLMA_10475.
- H+ [extracellular] + L-cysteine [extracellular] -> H+ [cytoplasm] + L-cysteine [cytoplasm]. symport: H+, L-cysteine [e]<=>[c], encoded by KLMA_10475.
- H+ [cytoplasm] + L-cysteine [cytoplasm] -> H+ [extracellular] + L-cysteine [extracellular]. symport: H+, L-cysteine [e]<=>[c], encoded by KLMA_50278.
- H+ [extracellular] + L-cysteine [extracellular] -> H+ [cytoplasm] + L-cysteine [cytoplasm]. symport: H+, L-cysteine [e]<=>[c], encoded by KLMA_50278.
- H+ [cytoplasm] + L-cysteine [cytoplasm] -> H+ [extracellular] + L-cysteine [extracellular]. symport: H+, L-cysteine [e]<=>[c], encoded by KLMA_10831.
- H+ [extracellular] + L-cysteine [extracellular] -> H+ [cytoplasm] + L-cysteine [cytoplasm]. symport: H+, L-cysteine [e]<=>[c], encoded by KLMA_10831.
- H+ [cytoplasm] + L-cysteine [cytoplasm] -> H+ [extracellular] + L-cysteine [extracellular]. symport: H+, L-cysteine [e]<=>[c], encoded by KLMA_40019.
- H+ [extracellular] + L-cysteine [extracellular] -> H+ [cytoplasm] + L-cysteine [cytoplasm]. symport: H+, L-cysteine [e]<=>[c], encoded by KLMA_40019.
- H+ [cytoplasm] + L-cysteine [cytoplasm] -> H+ [extracellular] + L-cysteine [extracellular]. symport: H+, L-cysteine [e]<=>[c], encoded by KLMA_10635.
- H+ [extracellular] + L-cysteine [extracellular] -> H+ [cytoplasm] + L-cysteine [cytoplasm]. symport: H+, L-cysteine [e]<=>[c], encoded by KLMA_10635.
- H+ [cytoplasm] + L-cysteine [cytoplasm] -> H+ [extracellular] + L-cysteine [extracellular]. symport: H+, L-cysteine [e]<=>[c], encoded by KLMA_60414.
- H+ [extracellular] + L-cysteine [extracellular] -> H+ [cytoplasm] + L-cysteine [cytoplasm]. symport: H+, L-cysteine [e]<=>[c], encoded by KLMA_60414.
- H+ [cytoplasm] + L-cysteine [cytoplasm] -> H+ [extracellular] + L-cysteine [extracellular]. symport: H+, L-cysteine [e]<=>[c], encoded by KLMA_10370.
- H+ [extracellular] + L-cysteine [extracellular] -> H+ [cytoplasm] + L-cysteine [cytoplasm]. symport: H+, L-cysteine [e]<=>[c], encoded by KLMA_10370.
- H+ [cytoplasm] + L-cysteine [cytoplasm] -> H+ [extracellular] + L-cysteine [extracellular]. symport: H+, L-cysteine [e]<=>[c], encoded by KLMA_20826.
- H+ [extracellular] + L-cysteine [extracellular] -> H+ [cytoplasm] + L-cysteine [cytoplasm]. symport: H+, L-cysteine [e]<=>[c], encoded by KLMA_20826.
- H+ [cytoplasm] + L-cysteine [cytoplasm] -> H+ [extracellular] + L-cysteine [extracellular]. symport: H+, L-cysteine [e]<=>[c], encoded by KLMA_20284.
- H+ [extracellular] + L-cysteine [extracellular] -> H+ [cytoplasm] + L-cysteine [cytoplasm]. symport: H+, L-cysteine [e]<=>[c], encoded by KLMA_20284.
- H+ [cytoplasm] + L-cysteine [cytoplasm] -> H+ [extracellular] + L-cysteine [extracellular]. symport: H+, L-cysteine [e]<=>[c], encoded by KLMA_40006.
- H+ [extracellular] + L-cysteine [extracellular] -> H+ [cytoplasm] + L-cysteine [cytoplasm]. symport: H+, L-cysteine [e]<=>[c], encoded by KLMA_40006.
- H+ [cytoplasm] + L-cysteine [cytoplasm] -> H+ [extracellular] + L-cysteine [extracellular]. symport: H+, L-cysteine [e]<=>[c], encoded by KLMA_50121.
- H+ [extracellular] + L-cysteine [extracellular] -> H+ [cytoplasm] + L-cysteine [cytoplasm]. symport: H+, L-cysteine [e]<=>[c], encoded by KLMA_50121.
- H+ [cytoplasm] + L-cysteine [cytoplasm] -> H+ [extracellular] + L-cysteine [extracellular]. symport: H+, L-cysteine [e]<=>[c], encoded by KLMA_50332.
- H+ [extracellular] + L-cysteine [extracellular] -> H+ [cytoplasm] + L-cysteine [cytoplasm]. symport: H+, L-cysteine [e]<=>[c], encoded by KLMA_50332.
- H+ [cytoplasm] + L-cysteine [cytoplasm] -> H+ [extracellular] + L-cysteine [extracellular]. symport: H+, L-cysteine [e]<=>[c], encoded by KLMA_80074.
- H+ [extracellular] + L-cysteine [extracellular] -> H+ [cytoplasm] + L-cysteine [cytoplasm]. symport: H+, L-cysteine [e]<=>[c], encoded by KLMA_80074.
- L-cysteine [cytoplasm] + L-glutamate [extracellular] -> L-glutamate [cytoplasm] + L-cysteine [extracellular]. antiport: L-cysteine vs L-glutamate [e]<=>[c], encoded by KLMA_20366.
- H+ [extracellular] + L-cysteine [extracellular] -> H+ [cytoplasm] + L-cysteine [cytoplasm]. symport: H+, L-cysteine [e]=>[c], encoded by KLMA_50040.
- L-cysteine [cytoplasm] + L-glutamate [extracellular] -> L-glutamate [cytoplasm] + L-cysteine [extracellular]. antiport: L-cysteine vs L-glutamate [e]<=>[c], encoded by KLMA_30073.
- H+ [extracellular] + L-cysteine [extracellular] -> H+ [cytoplasm] + L-cysteine [cytoplasm]. symport: H+, L-cysteine [e]=>[c], encoded by KLMA_20833.
- L-cysteine [cytoplasm] + L-glutamate [extracellular] -> L-glutamate [cytoplasm] + L-cysteine [extracellular]. antiport: L-cysteine vs L-glutamate [e]<=>[c], encoded by KLMA_80416.
- H+ [extracellular] + L-cysteine [extracellular] -> H+ [cytoplasm] + L-cysteine [cytoplasm]. symport: H+, L-cysteine [e]=>[c], encoded by KLMA_50637.
- L-cysteine [cytoplasm] -> L-cysteine [mitochondrion]. L-cysteine transporting into mitochondrion, no gene assigned.
- H+ [extracellular] + L-cysteine [extracellular] -> H+ [cytoplasm] + L-cysteine [cytoplasm]. symport: H+, L-cysteine [e]=>[c], encoded by KLMA_10106.
- H+ [extracellular] + L-cysteine [extracellular] -> H+ [cytoplasm] + L-cysteine [cytoplasm]. symport: H+, L-cysteine [e]=>[c], encoded by KLMA_60074.
- H+ [extracellular] + L-cysteine [extracellular] -> H+ [cytoplasm] + L-cysteine [cytoplasm]. symport: H+, L-cysteine [e]=>[c], encoded by KLMA_10394.
- H+ [extracellular] + L-cysteine [extracellular] -> H+ [cytoplasm] + L-cysteine [cytoplasm]. symport: H+, L-cysteine [e]=>[c], encoded by KLMA_10071.
- H+ [extracellular] + L-cysteine [extracellular] -> H+ [cytoplasm] + L-cysteine [cytoplasm]. symport: H+, L-cysteine [e]=>[c], encoded by KLMA_80054.
- H+ [extracellular] + L-cysteine [extracellular] -> H+ [cytoplasm] + L-cysteine [cytoplasm]. symport: H+, L-cysteine [e]=>[c], encoded by KLMA_30509.
- H+ [extracellular] + L-cysteine [extracellular] -> H+ [cytoplasm] + L-cysteine [cytoplasm]. symport: H+, L-cysteine [e]=>[c], encoded by KLMA_10107.
- H+ [extracellular] + L-cysteine [extracellular] -> H+ [cytoplasm] + L-cysteine [cytoplasm]. symport: H+, L-cysteine [e]=>[c], encoded by KLMA_30073.
- H+ [extracellular] + L-cysteine [extracellular] -> H+ [cytoplasm] + L-cysteine [cytoplasm]. symport: H+, L-cysteine [e]=>[c], encoded by KLMA_70214.
- H+ [extracellular] + L-cysteine [extracellular] -> H+ [cytoplasm] + L-cysteine [cytoplasm]. symport: H+, L-cysteine [e]=>[c], encoded by KLMA_80416.
- H+ [extracellular] + L-cysteine [extracellular] -> H+ [cytoplasm] + L-cysteine [cytoplasm]. symport: H+, L-cysteine [e]=>[c], encoded by KLMA_30017.
- H+ [extracellular] + L-cysteine [extracellular] -> H+ [cytoplasm] + L-cysteine [cytoplasm]. symport: H+, L-cysteine [e]=>[c], encoded by KLMA_60221.
- H+ [extracellular] + L-cysteine [extracellular] -> H+ [cytoplasm] + L-cysteine [cytoplasm]. symport: H+, L-cysteine [e]=>[c], encoded by KLMA_50232.
- H+ [extracellular] + L-cysteine [extracellular] -> H+ [cytoplasm] + L-cysteine [cytoplasm]. symport: H+, L-cysteine [e]=>[c], encoded by KLMA_30352.
- H+ [extracellular] + L-cysteine [extracellular] -> H+ [cytoplasm] + L-cysteine [cytoplasm]. symport: H+, L-cysteine [e]=>[c], encoded by KLMA_50507.
- H+ [extracellular] + L-cysteine [extracellular] -> H+ [cytoplasm] + L-cysteine [cytoplasm]. symport: H+, L-cysteine [e]=>[c], encoded by KLMA_10532.
- H+ [extracellular] + L-cysteine [extracellular] -> H+ [cytoplasm] + L-cysteine [cytoplasm]. symport: H+, L-cysteine [e]=>[c], encoded by KLMA_10386.
- H+ [extracellular] + L-cysteine [extracellular] -> H+ [cytoplasm] + L-cysteine [cytoplasm]. symport: H+, L-cysteine [e]=>[c], encoded by KLMA_70384.
- H+ [extracellular] + L-cysteine [extracellular] -> H+ [cytoplasm] + L-cysteine [cytoplasm]. symport: H+, L-cysteine [e]=>[c], encoded by KLMA_80006.
- H+ [extracellular] + L-cysteine [extracellular] -> H+ [cytoplasm] + L-cysteine [cytoplasm]. symport: H+, L-cysteine [e]=>[c], encoded by KLMA_10102.
- H+ [extracellular] + L-cysteine [extracellular] -> H+ [cytoplasm] + L-cysteine [cytoplasm]. symport: H+, L-cysteine [e]=>[c], encoded by KLMA_80007.
- H+ [extracellular] + L-cysteine [extracellular] -> H+ [cytoplasm] + L-cysteine [cytoplasm]. symport: H+, L-cysteine [e]=>[c], encoded by KLMA_60557.
- H+ [extracellular] + L-cysteine [extracellular] -> H+ [cytoplasm] + L-cysteine [cytoplasm]. symport: H+, L-cysteine [e]=>[c], encoded by KLMA_70424.
- H+ [extracellular] + L-cysteine [extracellular] -> H+ [cytoplasm] + L-cysteine [cytoplasm]. symport: H+, L-cysteine [e]=>[c], encoded by KLMA_80233.
- H+ [extracellular] + L-cysteine [extracellular] -> H+ [cytoplasm] + L-cysteine [cytoplasm]. symport: H+, L-cysteine [e]=>[c], encoded by KLMA_70152.
- H+ [extracellular] + L-cysteine [extracellular] -> H+ [cytoplasm] + L-cysteine [cytoplasm]. symport: H+, L-cysteine [e]=>[c], encoded by KLMA_80122.
- H+ [extracellular] + L-cysteine [extracellular] -> H+ [cytoplasm] + L-cysteine [cytoplasm]. symport: H+, L-cysteine [e]=>[c], encoded by KLMA_40123.
- H+ [extracellular] + L-cysteine [extracellular] -> H+ [cytoplasm] + L-cysteine [cytoplasm]. symport: H+, L-cysteine [e]=>[c], encoded by KLMA_10005.
- L-glutamate [cytoplasm] + L-cysteine [extracellular] -> L-cysteine [cytoplasm] + L-glutamate [extracellular]. antiport: L-cysteine vs L-glutamate [e]<=>[c], encoded by KLMA_30073.
- H+ [extracellular] + L-glutamate [extracellular] -> H+ [cytoplasm] + L-glutamate [cytoplasm]. antiport: H+ vs L-glutamate [e]<=>[c], encoded by KLMA_20795.
- L-glutamate [cytoplasm] + L-cysteine [extracellular] -> L-cysteine [cytoplasm] + L-glutamate [extracellular]. antiport: L-cysteine vs L-glutamate [e]<=>[c], encoded by KLMA_80416.
- H+ [extracellular] + L-glutamate [extracellular] -> H+ [cytoplasm] + L-glutamate [cytoplasm]. antiport: H+ vs L-glutamate [e]<=>[c], encoded by KLMA_20485.
- L-glutamate [cytoplasm] -> L-glutamate [extracellular]. diffusion: L-glutamate [c]=>[e], encoded by KLMA_40152.
- H+ [extracellular] + L-glutamate [extracellular] -> H+ [cytoplasm] + L-glutamate [cytoplasm]. antiport: H+ vs L-glutamate [e]<=>[c], encoded by KLMA_50233.
- L-glutamate [cytoplasm] -> L-glutamate [extracellular]. diffusion: L-glutamate [c]=>[e], encoded by KLMA_10689.
- H+ [extracellular] + L-glutamate [extracellular] -> H+ [cytoplasm] + L-glutamate [cytoplasm]. antiport: H+ vs L-glutamate [e]<=>[c], encoded by KLMA_40096.
- L-glutamate [cytoplasm] -> L-glutamate [extracellular]. diffusion: L-glutamate [c]=>[e], encoded by KLMA_50112.
- H+ [extracellular] + L-glutamate [extracellular] -> H+ [cytoplasm] + L-glutamate [cytoplasm]. antiport: H+ vs L-glutamate [e]<=>[c], encoded by KLMA_20544.
- L-glutamate [cytoplasm] -> L-glutamate [extracellular]. diffusion: L-glutamate [c]=>[e], encoded by KLMA_70218.
- H+ [extracellular] + L-glutamate [extracellular] -> H+ [cytoplasm] + L-glutamate [cytoplasm]. antiport: H+ vs L-glutamate [e]<=>[c], encoded by KLMA_20151.
- L-glutamate [cytoplasm] -> L-glutamate [extracellular]. diffusion: L-glutamate [c]=>[e], encoded by KLMA_10527.
- H+ [extracellular] + L-glutamate [extracellular] -> H+ [cytoplasm] + L-glutamate [cytoplasm]. antiport: H+ vs L-glutamate [e]<=>[c], encoded by KLMA_40084.
- L-glutamate [cytoplasm] -> L-glutamate [extracellular]. diffusion: L-glutamate [c]=>[e], encoded by KLMA_80235.
- H+ [extracellular] + L-glutamate [extracellular] -> H+ [cytoplasm] + L-glutamate [cytoplasm]. antiport: H+ vs L-glutamate [e]<=>[c], encoded by KLMA_50139.
- L-glutamate [cytoplasm] -> L-glutamate [extracellular]. diffusion: L-glutamate [e]<=>[c], encoded by KLMA_20691.
- H+ [extracellular] + L-glutamate [extracellular] -> H+ [cytoplasm] + L-glutamate [cytoplasm]. antiport: H+ vs L-glutamate [e]<=>[c], encoded by KLMA_70354.
- L-glutamate [cytoplasm] -> L-glutamate [extracellular]. diffusion: L-glutamate [e]<=>[c], encoded by KLMA_60040.
- H+ [extracellular] + L-glutamate [extracellular] -> H+ [cytoplasm] + L-glutamate [cytoplasm]. antiport: H+ vs L-glutamate [e]<=>[c], encoded by KLMA_80174.
- L-glutamate [cytoplasm] -> L-glutamate [extracellular]. diffusion: L-glutamate [e]<=>[c], encoded by KLMA_20459.
- H+ [extracellular] + L-glutamate [extracellular] -> H+ [cytoplasm] + L-glutamate [cytoplasm]. antiport: H+ vs L-glutamate [e]<=>[c], encoded by KLMA_10789.
- L-glutamate [cytoplasm] -> L-glutamate [extracellular]. diffusion: L-glutamate [e]<=>[c], encoded by KLMA_80367.
- H+ [extracellular] + L-glutamate [extracellular] -> H+ [cytoplasm] + L-glutamate [cytoplasm]. antiport: H+ vs L-glutamate [e]<=>[c], encoded by KLMA_80071.
- L-glutamate [cytoplasm] -> L-glutamate [extracellular]. diffusion: L-glutamate [e]<=>[c], encoded by KLMA_50592.
- H+ [extracellular] + L-glutamate [extracellular] -> H+ [cytoplasm] + L-glutamate [cytoplasm]. antiport: H+ vs L-glutamate [e]<=>[c], encoded by KLMA_10009.
- L-glutamate [cytoplasm] -> L-glutamate [extracellular]. diffusion: L-glutamate [e]<=>[c], encoded by KLMA_10712.
- H+ [extracellular] + L-glutamate [extracellular] -> H+ [cytoplasm] + L-glutamate [cytoplasm]. antiport: H+ vs L-glutamate [e]<=>[c], encoded by KLMA_30001.
- L-glutamate [cytoplasm] -> L-glutamate [extracellular]. diffusion: L-glutamate [e]<=>[c], encoded by KLMA_50274.
- H+ [extracellular] + L-glutamate [extracellular] -> H+ [cytoplasm] + L-glutamate [cytoplasm]. antiport: H+ vs L-glutamate [e]<=>[c], encoded by KLMA_50001.
- L-glutamate [cytoplasm] -> L-glutamate [mitochondrion]. diffusion: L-glutamate [m]<=>[c], encoded by KLMA_60040.
- L-glutamate [mitochondrion] -> L-glutamate [cytoplasm]. diffusion: L-glutamate [m]<=>[c], encoded by KLMA_60040.
- L-glutamate [mitochondrion] -> L-glutamate [cytoplasm]. diffusion: L-glutamate [m]=>[c], encoded by KLMA_30208.
- H+ [extracellular] + L-glutamate [extracellular] -> H+ [cytoplasm] + L-glutamate [cytoplasm]. antiport: H+ vs L-glutamate [e]<=>[c], encoded by KLMA_60558.
- H+ [extracellular] + L-glutamate [extracellular] -> H+ [cytoplasm] + L-glutamate [cytoplasm]. antiport: H+ vs L-glutamate [e]<=>[c], encoded by KLMA_70001.
- L-glutamate [extracellular] -> L-glutamate [cytoplasm]. diffusion: L-glutamate [e]<=>[c], encoded by KLMA_20691.
- L-glutamate [extracellular] -> L-glutamate [cytoplasm]. diffusion: L-glutamate [e]<=>[c], encoded by KLMA_60040.
- L-glutamate [extracellular] -> L-glutamate [cytoplasm]. diffusion: L-glutamate [e]<=>[c], encoded by KLMA_20459.
- L-glutamate [extracellular] -> L-glutamate [cytoplasm]. diffusion: L-glutamate [e]<=>[c], encoded by KLMA_80367.
- L-glutamate [extracellular] -> L-glutamate [cytoplasm]. diffusion: L-glutamate [e]<=>[c], encoded by KLMA_50592.
- L-glutamate [extracellular] -> L-glutamate [cytoplasm]. diffusion: L-glutamate [e]<=>[c], encoded by KLMA_10712.
- L-glutamate [extracellular] -> L-glutamate [cytoplasm]. diffusion: L-glutamate [e]<=>[c], encoded by KLMA_50274.
- ATP [cytoplasm] + H2O [cytoplasm] + L-glutamine [cytoplasm] -> H+ [cytoplasm] + ADP [cytoplasm] + phosphate [cytoplasm] + L-glutamine [extracellular]. active diffusion: L-glutamine [c]=>[e], encoded by KLMA_20471.
- ATP [cytoplasm] + H2O [cytoplasm] + L-glutamine [extracellular] -> H+ [cytoplasm] + ADP [cytoplasm] + phosphate [cytoplasm] + L-glutamine [cytoplasm]. active diffusion: L-glutamine [e]=>[c], encoded by KLMA_10655.
- ATP [cytoplasm] + H2O [cytoplasm] + L-glutamine [cytoplasm] -> H+ [cytoplasm] + ADP [cytoplasm] + phosphate [cytoplasm] + L-glutamine [extracellular]. active diffusion: L-glutamine [c]=>[e], encoded by KLMA_10655.
- ATP [cytoplasm] + H2O [cytoplasm] + L-glutamine [extracellular] -> H+ [cytoplasm] + ADP [cytoplasm] + phosphate [cytoplasm] + L-glutamine [cytoplasm]. active diffusion: L-glutamine [e]=>[c], encoded by KLMA_40244.
- ATP [cytoplasm] + H2O [cytoplasm] + L-glutamine [cytoplasm] -> H+ [cytoplasm] + ADP [cytoplasm] + phosphate [cytoplasm] + L-glutamine [extracellular]. active diffusion: L-glutamine [c]=>[e], encoded by KLMA_40244.
- ATP [cytoplasm] + H2O [cytoplasm] + L-glutamine [extracellular] -> H+ [cytoplasm] + ADP [cytoplasm] + phosphate [cytoplasm] + L-glutamine [cytoplasm]. active diffusion: L-glutamine [e]=>[c], encoded by KLMA_40245.
- ATP [cytoplasm] + H2O [cytoplasm] + L-glutamine [cytoplasm] -> H+ [cytoplasm] + ADP [cytoplasm] + phosphate [cytoplasm] + L-glutamine [extracellular]. active diffusion: L-glutamine [c]=>[e], encoded by KLMA_40245.
- ATP [cytoplasm] + H2O [cytoplasm] + L-glutamine [extracellular] -> H+ [cytoplasm] + ADP [cytoplasm] + phosphate [cytoplasm] + L-glutamine [cytoplasm]. active diffusion: L-glutamine [e]=>[c], encoded by KLMA_10653.
- ATP [cytoplasm] + H2O [cytoplasm] + L-glutamine [cytoplasm] -> H+ [cytoplasm] + ADP [cytoplasm] + phosphate [cytoplasm] + L-glutamine [extracellular]. active diffusion: L-glutamine [c]=>[e], encoded by KLMA_10653.
- H+ [extracellular] + L-glutamine [extracellular] -> H+ [cytoplasm] + L-glutamine [cytoplasm]. symport: H+, L-glutamine [e]=>[c], encoded by KLMA_50040.
- L-glutamine [cytoplasm] + H+ [extracellular] -> H+ [cytoplasm] + L-glutamine [extracellular]. antiport: H+ vs L-glutamine [e]<=>[c], encoded by KLMA_30001.
- H+ [extracellular] + L-glutamine [extracellular] -> H+ [cytoplasm] + L-glutamine [cytoplasm]. symport: H+, L-glutamine [e]=>[c], encoded by KLMA_10005.
- L-glutamine [cytoplasm] + H+ [extracellular] -> H+ [cytoplasm] + L-glutamine [extracellular]. antiport: H+ vs L-glutamine [e]<=>[c], encoded by KLMA_50001.
- H+ [extracellular] + L-glutamine [extracellular] -> H+ [cytoplasm] + L-glutamine [cytoplasm]. symport: H+, L-glutamine [e]=>[c], encoded by KLMA_20833.
- L-glutamine [cytoplasm] + H+ [extracellular] -> H+ [cytoplasm] + L-glutamine [extracellular]. antiport: H+ vs L-glutamine [e]<=>[c], encoded by KLMA_60558.
- H+ [extracellular] + L-glutamine [extracellular] -> H+ [cytoplasm] + L-glutamine [cytoplasm]. symport: H+, L-glutamine [e]=>[c], encoded by KLMA_50637.
- L-glutamine [cytoplasm] + H+ [extracellular] -> H+ [cytoplasm] + L-glutamine [extracellular]. antiport: H+ vs L-glutamine [e]<=>[c], encoded by KLMA_70001.
- H+ [extracellular] + L-glutamine [extracellular] -> H+ [cytoplasm] + L-glutamine [cytoplasm]. symport: H+, L-glutamine [e]=>[c], encoded by KLMA_10106.
- L-glutamine [cytoplasm] + H+ [extracellular] -> H+ [cytoplasm] + L-glutamine [extracellular]. antiport: H+ vs L-glutamine [e]<=>[c], encoded by KLMA_20366.
- H+ [extracellular] + L-glutamine [extracellular] -> H+ [cytoplasm] + L-glutamine [cytoplasm]. symport: H+, L-glutamine [e]=>[c], encoded by KLMA_60074.
- L-glutamine [cytoplasm] + H+ [extracellular] -> H+ [cytoplasm] + L-glutamine [extracellular]. antiport: H+ vs L-glutamine [e]<=>[c], encoded by KLMA_30073.
- H+ [extracellular] + L-glutamine [extracellular] -> H+ [cytoplasm] + L-glutamine [cytoplasm]. symport: H+, L-glutamine [e]=>[c], encoded by KLMA_10394.
- L-glutamine [cytoplasm] + H+ [extracellular] -> H+ [cytoplasm] + L-glutamine [extracellular]. antiport: H+ vs L-glutamine [e]<=>[c], encoded by KLMA_80416.
- H+ [extracellular] + L-glutamine [extracellular] -> H+ [cytoplasm] + L-glutamine [cytoplasm]. symport: H+, L-glutamine [e]=>[c], encoded by KLMA_10071.
- L-glutamine [cytoplasm] + H+ [extracellular] -> H+ [cytoplasm] + L-glutamine [extracellular]. antiport: H+ vs L-glutamine [e]<=>[c], encoded by KLMA_50233.
- H+ [extracellular] + L-glutamine [extracellular] -> H+ [cytoplasm] + L-glutamine [cytoplasm]. symport: H+, L-glutamine [e]=>[c], encoded by KLMA_80054.
- L-glutamine [cytoplasm] + H+ [extracellular] -> H+ [cytoplasm] + L-glutamine [extracellular]. antiport: H+ vs L-glutamine [e]<=>[c], encoded by KLMA_50232.
- H+ [extracellular] + L-glutamine [extracellular] -> H+ [cytoplasm] + L-glutamine [cytoplasm]. symport: H+, L-glutamine [e]=>[c], encoded by KLMA_30509.
- L-glutamine [cytoplasm] + H+ [extracellular] -> H+ [cytoplasm] + L-glutamine [extracellular]. antiport: H+ vs L-glutamine [e]<=>[c], encoded by KLMA_10532.
- H+ [extracellular] + L-glutamine [extracellular] -> H+ [cytoplasm] + L-glutamine [cytoplasm]. symport: H+, L-glutamine [e]=>[c], encoded by KLMA_10107.
- L-glutamine [cytoplasm] + H+ [extracellular] -> H+ [cytoplasm] + L-glutamine [extracellular]. antiport: H+ vs L-glutamine [e]<=>[c], encoded by KLMA_80174.
- H+ [extracellular] + L-glutamine [extracellular] -> H+ [cytoplasm] + L-glutamine [cytoplasm]. symport: H+, L-glutamine [e]=>[c], encoded by KLMA_70214.
- L-glutamine [cytoplasm] + H+ [extracellular] -> H+ [cytoplasm] + L-glutamine [extracellular]. antiport: H+ vs L-glutamine [e]<=>[c], encoded by KLMA_40096.
- H+ [extracellular] + L-glutamine [extracellular] -> H+ [cytoplasm] + L-glutamine [cytoplasm]. symport: H+, L-glutamine [e]=>[c], encoded by KLMA_30073.
- L-glutamine [cytoplasm] + H+ [extracellular] -> H+ [cytoplasm] + L-glutamine [extracellular]. antiport: H+ vs L-glutamine [e]<=>[c], encoded by KLMA_20544.
- H+ [extracellular] + L-glutamine [extracellular] -> H+ [cytoplasm] + L-glutamine [cytoplasm]. symport: H+, L-glutamine [e]=>[c], encoded by KLMA_80416.
- L-glutamine [cytoplasm] + H+ [extracellular] -> H+ [cytoplasm] + L-glutamine [extracellular]. antiport: H+ vs L-glutamine [e]<=>[c], encoded by KLMA_20151.
- H+ [extracellular] + L-glutamine [extracellular] -> H+ [cytoplasm] + L-glutamine [cytoplasm]. symport: H+, L-glutamine [e]=>[c], encoded by KLMA_30017.
- L-glutamine [cytoplasm] + H+ [extracellular] -> H+ [cytoplasm] + L-glutamine [extracellular]. antiport: H+ vs L-glutamine [e]<=>[c], encoded by KLMA_40084.
- H+ [extracellular] + L-glutamine [extracellular] -> H+ [cytoplasm] + L-glutamine [cytoplasm]. symport: H+, L-glutamine [e]=>[c], encoded by KLMA_60221.
- L-glutamine [cytoplasm] + H+ [extracellular] -> H+ [cytoplasm] + L-glutamine [extracellular]. antiport: H+ vs L-glutamine [e]<=>[c], encoded by KLMA_50139.
- H+ [extracellular] + L-glutamine [extracellular] -> H+ [cytoplasm] + L-glutamine [cytoplasm]. symport: H+, L-glutamine [e]=>[c], encoded by KLMA_50232.
- L-glutamine [cytoplasm] + H+ [extracellular] -> H+ [cytoplasm] + L-glutamine [extracellular]. antiport: H+ vs L-glutamine [e]<=>[c], encoded by KLMA_40123.
- H+ [extracellular] + L-glutamine [extracellular] -> H+ [cytoplasm] + L-glutamine [cytoplasm]. symport: H+, L-glutamine [e]=>[c], encoded by KLMA_30352.
- L-glutamine [cytoplasm] + H+ [extracellular] -> H+ [cytoplasm] + L-glutamine [extracellular]. antiport: H+ vs L-glutamine [e]<=>[c], encoded by KLMA_60074.
- H+ [extracellular] + L-glutamine [extracellular] -> H+ [cytoplasm] + L-glutamine [cytoplasm]. symport: H+, L-glutamine [e]=>[c], encoded by KLMA_50507.
- L-glutamine [cytoplasm] + H+ [extracellular] -> H+ [cytoplasm] + L-glutamine [extracellular]. antiport: H+ vs L-glutamine [e]<=>[c], encoded by KLMA_10789.
- H+ [extracellular] + L-glutamine [extracellular] -> H+ [cytoplasm] + L-glutamine [cytoplasm]. symport: H+, L-glutamine [e]=>[c], encoded by KLMA_10532.
- L-glutamine [cytoplasm] + H+ [extracellular] -> H+ [cytoplasm] + L-glutamine [extracellular]. antiport: H+ vs L-glutamine [e]<=>[c], encoded by KLMA_10394.
- H+ [extracellular] + L-glutamine [extracellular] -> H+ [cytoplasm] + L-glutamine [cytoplasm]. symport: H+, L-glutamine [e]=>[c], encoded by KLMA_10386.
- L-glutamine [cytoplasm] + H+ [extracellular] -> H+ [cytoplasm] + L-glutamine [extracellular]. antiport: H+ vs L-glutamine [e]<=>[c], encoded by KLMA_10071.
- H+ [extracellular] + L-glutamine [extracellular] -> H+ [cytoplasm] + L-glutamine [cytoplasm]. symport: H+, L-glutamine [e]=>[c], encoded by KLMA_70384.
- L-glutamine [cytoplasm] + H+ [extracellular] -> H+ [cytoplasm] + L-glutamine [extracellular]. antiport: H+ vs L-glutamine [e]<=>[c], encoded by KLMA_80054.
- H+ [extracellular] + L-glutamine [extracellular] -> H+ [cytoplasm] + L-glutamine [cytoplasm]. symport: H+, L-glutamine [e]=>[c], encoded by KLMA_20681.
- L-glutamine [cytoplasm] + H+ [extracellular] -> H+ [cytoplasm] + L-glutamine [extracellular]. antiport: H+ vs L-glutamine [e]<=>[c], encoded by KLMA_80071.
- H+ [extracellular] + L-glutamine [extracellular] -> H+ [cytoplasm] + L-glutamine [cytoplasm]. symport: H+, L-glutamine [e]=>[c], encoded by KLMA_80006.
- L-glutamine [cytoplasm] + H+ [extracellular] -> H+ [cytoplasm] + L-glutamine [extracellular]. antiport: H+ vs L-glutamine [e]<=>[c], encoded by KLMA_10009.
- H+ [extracellular] + L-glutamine [extracellular] -> H+ [cytoplasm] + L-glutamine [cytoplasm]. symport: H+, L-glutamine [e]=>[c], encoded by KLMA_80007.
- L-glutamine [cytoplasm] -> L-glutamine [mitochondrion]. L-glutamine transporting into mitochondrion, no gene assigned.
- H+ [extracellular] + L-glutamine [extracellular] -> H+ [cytoplasm] + L-glutamine [cytoplasm]. symport: H+, L-glutamine [e]=>[c], encoded by KLMA_60557.
- H+ [extracellular] + L-glutamine [extracellular] -> H+ [cytoplasm] + L-glutamine [cytoplasm]. symport: H+, L-glutamine [e]=>[c], encoded by KLMA_10102.
- H+ [extracellular] + L-glutamine [extracellular] -> H+ [cytoplasm] + L-glutamine [cytoplasm]. symport: H+, L-glutamine [e]=>[c], encoded by KLMA_70424.
- H+ [extracellular] + L-glutamine [extracellular] -> H+ [cytoplasm] + L-glutamine [cytoplasm]. symport: H+, L-glutamine [e]=>[c], encoded by KLMA_80233.
- H+ [extracellular] + L-glutamine [extracellular] -> H+ [cytoplasm] + L-glutamine [cytoplasm]. symport: H+, L-glutamine [e]=>[c], encoded by KLMA_70152.
- H+ [extracellular] + L-glutamine [extracellular] -> H+ [cytoplasm] + L-glutamine [cytoplasm]. symport: H+, L-glutamine [e]=>[c], encoded by KLMA_80122.
- H+ [extracellular] + L-glutamine [extracellular] -> H+ [cytoplasm] + L-glutamine [cytoplasm]. symport: H+, L-glutamine [e]=>[c], encoded by KLMA_40123.
- H+ [cytoplasm] + L-glutamine [extracellular] -> L-glutamine [cytoplasm] + H+ [extracellular]. antiport: H+ vs L-glutamine [e]<=>[c], encoded by KLMA_30001.
- H+ [cytoplasm] + L-glutamine [extracellular] -> L-glutamine [cytoplasm] + H+ [extracellular]. antiport: H+ vs L-glutamine [e]<=>[c], encoded by KLMA_50001.
- H+ [cytoplasm] + L-glutamine [extracellular] -> L-glutamine [cytoplasm] + H+ [extracellular]. antiport: H+ vs L-glutamine [e]<=>[c], encoded by KLMA_60558.
- H+ [cytoplasm] + L-glutamine [extracellular] -> L-glutamine [cytoplasm] + H+ [extracellular]. antiport: H+ vs L-glutamine [e]<=>[c], encoded by KLMA_70001.
- H+ [cytoplasm] + L-glutamine [extracellular] -> L-glutamine [cytoplasm] + H+ [extracellular]. antiport: H+ vs L-glutamine [e]<=>[c], encoded by KLMA_20366.
- H+ [cytoplasm] + L-glutamine [extracellular] -> L-glutamine [cytoplasm] + H+ [extracellular]. antiport: H+ vs L-glutamine [e]<=>[c], encoded by KLMA_30073.
- H+ [cytoplasm] + L-glutamine [extracellular] -> L-glutamine [cytoplasm] + H+ [extracellular]. antiport: H+ vs L-glutamine [e]<=>[c], encoded by KLMA_80416.
- H+ [cytoplasm] + L-glutamine [extracellular] -> L-glutamine [cytoplasm] + H+ [extracellular]. antiport: H+ vs L-glutamine [e]<=>[c], encoded by KLMA_50233.
- H+ [cytoplasm] + L-glutamine [extracellular] -> L-glutamine [cytoplasm] + H+ [extracellular]. antiport: H+ vs L-glutamine [e]<=>[c], encoded by KLMA_50232.
- H+ [cytoplasm] + L-glutamine [extracellular] -> L-glutamine [cytoplasm] + H+ [extracellular]. antiport: H+ vs L-glutamine [e]<=>[c], encoded by KLMA_10532.
- H+ [cytoplasm] + L-glutamine [extracellular] -> L-glutamine [cytoplasm] + H+ [extracellular]. antiport: H+ vs L-glutamine [e]<=>[c], encoded by KLMA_80174.
- H+ [cytoplasm] + L-glutamine [extracellular] -> L-glutamine [cytoplasm] + H+ [extracellular]. antiport: H+ vs L-glutamine [e]<=>[c], encoded by KLMA_40096.
- H+ [cytoplasm] + L-glutamine [extracellular] -> L-glutamine [cytoplasm] + H+ [extracellular]. antiport: H+ vs L-glutamine [e]<=>[c], encoded by KLMA_20544.
- H+ [cytoplasm] + L-glutamine [extracellular] -> L-glutamine [cytoplasm] + H+ [extracellular]. antiport: H+ vs L-glutamine [e]<=>[c], encoded by KLMA_20151.
- H+ [cytoplasm] + L-glutamine [extracellular] -> L-glutamine [cytoplasm] + H+ [extracellular]. antiport: H+ vs L-glutamine [e]<=>[c], encoded by KLMA_40084.
- H+ [cytoplasm] + L-glutamine [extracellular] -> L-glutamine [cytoplasm] + H+ [extracellular]. antiport: H+ vs L-glutamine [e]<=>[c], encoded by KLMA_50139.
- H+ [cytoplasm] + L-glutamine [extracellular] -> L-glutamine [cytoplasm] + H+ [extracellular]. antiport: H+ vs L-glutamine [e]<=>[c], encoded by KLMA_40123.
- H+ [cytoplasm] + L-glutamine [extracellular] -> L-glutamine [cytoplasm] + H+ [extracellular]. antiport: H+ vs L-glutamine [e]<=>[c], encoded by KLMA_60074.
- H+ [cytoplasm] + L-glutamine [extracellular] -> L-glutamine [cytoplasm] + H+ [extracellular]. antiport: H+ vs L-glutamine [e]<=>[c], encoded by KLMA_10789.
- H+ [cytoplasm] + L-glutamine [extracellular] -> L-glutamine [cytoplasm] + H+ [extracellular]. antiport: H+ vs L-glutamine [e]<=>[c], encoded by KLMA_10394.
- H+ [cytoplasm] + L-glutamine [extracellular] -> L-glutamine [cytoplasm] + H+ [extracellular]. antiport: H+ vs L-glutamine [e]<=>[c], encoded by KLMA_10071.
- H+ [cytoplasm] + L-glutamine [extracellular] -> L-glutamine [cytoplasm] + H+ [extracellular]. antiport: H+ vs L-glutamine [e]<=>[c], encoded by KLMA_80054.
- H+ [cytoplasm] + L-glutamine [extracellular] -> L-glutamine [cytoplasm] + H+ [extracellular]. antiport: H+ vs L-glutamine [e]<=>[c], encoded by KLMA_80071.
- H+ [cytoplasm] + L-glutamine [extracellular] -> L-glutamine [cytoplasm] + H+ [extracellular]. antiport: H+ vs L-glutamine [e]<=>[c], encoded by KLMA_10009.
- ATP [cytoplasm] + H2O [cytoplasm] + L-histidine [cytoplasm] -> H+ [cytoplasm] + ADP [cytoplasm] + phosphate [cytoplasm] + L-histidine [extracellular]. active diffusion: L-histidine [c]=>[e], encoded by KLMA_20471.
- ATP [cytoplasm] + H2O [cytoplasm] + L-histidine [extracellular] -> H+ [cytoplasm] + ADP [cytoplasm] + phosphate [cytoplasm] + L-histidine [cytoplasm]. active diffusion: L-histidine [e]=>[c], encoded by KLMA_10655.
- ATP [cytoplasm] + H2O [cytoplasm] + L-histidine [cytoplasm] -> H+ [cytoplasm] + ADP [cytoplasm] + phosphate [cytoplasm] + L-histidine [extracellular]. active diffusion: L-histidine [c]=>[e], encoded by KLMA_80415.

Subsystem: Transport